One subsystem of blankName (SysBioChalmers/Yarrowia_Multifactor), a genome-scale metabolic model of Yarrowia lipolytica CLIB122: 12 reactions and 10 genes.

- 1-pyrroline-5-carboxylate + 2 H2O + NAD → H+_p+1 + L-glutamate + NADH in the mitochondrion. 1-pyrroline-5-carboxylate dehydrogenase, encoded by YALI0B09647g.
- 2-oxoglutarate + L-aspartate ⇌ L-glutamate + oxaloacetate in the mitochondrion. aspartate transaminase, encoded by YALI0B02178g or YALI0F29337g.
- 2-oxoglutarate + L-alanine ⇌ pyruvate + L-glutamate in the mitochondrion. L-alanine transaminase, encoded by YALI0D06325g.
- L-alanine + glyoxylate → pyruvate + L-glycine in the cytoplasm. alanine glyoxylate aminotransferase, encoded by YALI0E16643g.
- 2-oxoglutarate + L-aspartate ⇌ L-glutamate + oxaloacetate in the peroxisome. aspartate transaminase, encoded by YALI0B02178g or YALI0F29337g.
- H2O + L-glutamine + ATP + L-aspartate → H+_p+1 + L-glutamate + AMP + diphosphate + L-asparagine in the cytoplasm. asparagine synthase (glutamine-hydrolysing), encoded by YALI0A13387g.
- H+_p+1 + ammonium + NADPH + 2-oxoglutarate → H2O + NADP(+) + L-glutamate in the cytoplasm. glutamate dehydrogenase (NADP), encoded by YALI0F17820g.
- 2-oxoglutarate + L-aspartate ⇌ L-glutamate + oxaloacetate in the cytoplasm. aspartate transaminase, encoded by YALI0B02178g or YALI0F29337g.
- H2O + L-glutamate + NAD → H+_p+1 + ammonium + 2-oxoglutarate + NADH in the cytoplasm. glutamate dehydrogenase (NAD), encoded by YALI0E09603g.
- H+_p+1 + 2-oxoglutarate + NADH + L-glutamine → 2 L-glutamate + NAD in the cytoplasm. glutamate synthase (NADH2), encoded by YALI0B19998g.
- ammonium + L-glutamate + ATP → H+_p+1 + phosphate + L-glutamine + ADP in the cytoplasm. glutamine synthetase, encoded by YALI0F00506g.
- H2O + L-glutamine → ammonium + L-glutamate in the cytoplasm. glutaminase, no gene assigned.

Subsystem: Alanine, aspartate and glutamate metabolism